Gut microbiome atlas model msp_0377: Thiamine metabolism
Organism: Bacteroides barnesiae (metagenomic species pangenome msp_0377)
10 reactions.
The model file names no subsystems; reactions are grouped by the subsystem or pathway that their identifiers have in BiGG, VMH, KEGG or MetaCyc, so a group may be only a fragment of its pathway.

1. ATP:4-amino-5-hydroxymethyl-2-methylpyrimidine 5-phosphotransferase (rxn02484), EC 2.7.1.49
   ATP + Toxopyrimidine => ADP + 4-Amino-5-phosphomethyl-2-methylpyrimidine  (cytosol)

2. ATP:4-amino-2-methyl-5-phosphomethylpyrimidine phosphotransferase (rxn03108), EC 2.7.4.7
   ATP + 4-Amino-5-phosphomethyl-2-methylpyrimidine <=> ADP + 4-Amino-2-methyl-5-diphosphomethylpyrimidine  (cytosol)

3. 2-Methyl-4-amino-5-hydroxymethylpyrimidine-diphosphate:4-methyl-5- (rxn02305), EC 2.5.1.3
   H+ + 4-Methyl-5--2-phosphoethyl-thiazole + 4-Amino-2-methyl-5-diphosphomethylpyrimidine <=> PPi + Thiamine phosphate  (cytosol)

4. ATP:thiamin-phosphate phosphotransferase (rxn00438), EC 2.7.4.16
   ATP + Thiamine phosphate <=> ADP + TPP  (cytosol)

5. Thiamin diphosphate phosphohydrolase (rxn00436), EC 3.6.1.15
   H2O + TPP => Phosphate + H+ + Thiamine phosphate  (cytosol)

6. thiamin phosphatase, extracellular (rxn01539), EC 3.1.3.-, 3.1.3.2
   H2O + Thiamine phosphate => Phosphate + H+ + Thiamin  (cytosol)

7. ATP:thiamin pyrophosphotransferase (rxn00440), EC 2.7.6.2
   ATP + Thiamin => AMP + TPP  (cytosol)

8. ATP:thiamin pyrophosphotransferase (rxn00437), EC 2.7.4.15, 2.7.6.2
   ATP + TPP <=> ADP + Thiamin triphosphate  (cytosol)

9. 1-Deoxy-D-xylulose-5-phosphate pyruvate-lyase (carboxylating) (rxn03909), EC 2.2.1.7
   Pyruvate + H+ + Glyceraldehyde3-phosphate => CO2 + 1-deoxy-D-xylulose5-phosphate  (cytosol)

10. L-cysteine:[ThiI] sulfurtransferase (rxn07292), EC 2.8.1.7
   L-Cysteine + C15811 <=> L-Alanine + C15812  (cytosol)